Transport in an organism or community that the file does not name
Subsystem of maeda1 (ICB-DCM/solverstudy), a genome-scale metabolic model of an organism or community that the file does not name. It holds 7 reactions.
The model file names no subsystems; reactions are grouped by the subsystem or pathway that their identifiers have in BiGG, VMH, KEGG or MetaCyc, so a group may be only a fragment of its pathway.

1. D1-2 (re85)
   2Ca_super_2_plus__endsuper_ .Ca_super_2_plus__endsuper_ trunsp [cytosol] -> 2 Ca_super_2_plus__endsuper_ store [ER] + Ca_super_2_plus__endsuper_ trunsp [cytosol]

2. D3-2 (re175)
   Ca_super_2_plus__endsuper_ store [ER] <-> Ca super 2 plus endsuper [cytosol]

3. D3-3 (re174)
   Ca_super_2_plus__endsuper_ ext [default] <-> Ca super 2 plus endsuper [cytosol]

4. D3-1 (re73)
   Ca_super_2_plus__endsuper_ store [ER] <-> Ca super 2 plus endsuper [cytosol]

5. D2-1.2 (re98)
   Ca_super_2_plus__endsuper_ pump.Ca_super_2_plus__endsuper [cytosol] -> Ca_super_2_plus__endsuper_ pump [cytosol] + Ca_super_2_plus__endsuper_ ext [default]

6. A2-1.1 (re1), EC 3.4.21.5
   thrombin [default] + pro_thrombinR [cytosol] <-> thrombin_R [cytosol]

7. A2-1.2 (re40), EC 3.4.21.5
   thrombin_R [cytosol] -> thrombinR active [cytosol] + thrombin_ligand [default] + thrombin [default]